Alanine and aspartate metabolism in Staphylococcus aureus subsp aureus C160
Subsystem of AGORA2 Staphylococcus aureus subsp aureus C160, a genome-scale metabolic model of Staphylococcus aureus subsp aureus C160, version 2.01. It holds 8 reactions and 8 genes.

1. L-alanine dehydrogenase (ALAD_L), EC 1.4.1.1
   L-alanine + H2O + NAD+ → H+ + NADH + Ammonium + Pyruvate  (cytosol)
   Genes: 585150.3.1695.peg or 585150.3.1963.peg

2. Alanine Racemase (ALAR), EC 5.1.1.1
   L-alanine ⇌ D-alanine  (cytosol)
   Genes: 585150.3.2695.peg
   Rhea 20252; KEGG R00401; MetaNetX MNXR95693

3. D-alanine--D-alanine ligase (EC 6.3.2.4) (ALAALA)
   2 D-alanine + ATP → ADP + D-Alanyl-D-alanine + H+ + phosphate  (cytosol)
   MetaNetX MNXR614

4. Argininosuccinate Lyase (ARGSL), EC 4.3.2.1
   N(omega)-(L-Arginino)succinate ⇌ L-arginine + Fumarate  (cytosol)
   Genes: 585150.3.1456_26.peg or 585150.3.2513_25.peg
   Rhea 24023; KEGG R01086; MetaNetX MNXR95948

5. Argininosuccinate Synthase (ARGSS), EC 6.3.4.5
   L-aspartate + ATP + L-citrulline → AMP + N(omega)-(L-Arginino)succinate + H+ + Diphosphate  (cytosol)
   Genes: 585150.3.1457_23.peg
   Rhea 10935; KEGG R01954; MetaNetX MNXR95949

6. Asparagine Synthase (Glutamine-Hydrolysing) (ASNS1), EC 6.3.5.4
   L-aspartate + ATP + L-glutamine + H2O → AMP + L-asparagine + L-glutamate + H+ + Diphosphate  (cytosol)
   Rhea 12231; KEGG R00578; MetaNetX MNXR96059

7. L-Asparagine Amidohydrolase / Cyanoamino Acid Metabolism / Nitrogen Metabolism Ec:3.5.1.1 Ec:3.5.1.38 (r0127)
   L-asparagine + H2O → L-aspartate + Ammonium  (cytosol)
   Genes: 585150.3.1735_15.peg
   MetaNetX MNXR81754

8. Aspartate Transaminase (ASPTA), EC 2.6.1.1
   2-Oxoglutarate + L-aspartate ⇌ L-glutamate + Oxaloacetate  (cytosol)
   Genes: 585150.3.2543.peg
   Rhea 21827; KEGG R00355; MetaNetX MNXR96079